De Novo Triacylglycerol Biosynthesis TG(20:0/i-17:0/15:0) (SMP0034219, PW035121)

Organism: Homo sapiens
Category: Metabolic

Description
A triglyceride (TG, triacylglycerol, TAG, or triacylglyceride) is an ester derived from glycerol and three fatty acids. Triglycerides are the main constituents of body fat in humans and other animals, as well as vegetable fat. They are also present in the blood to enable the bidirectional transference of adipose fat and blood glucose from the liver, and are a major component of human skin oils. (Wikipedia) De novo biosynthesis of triglycerides is also known as the phosphatidic acid pathway, and it is mainly associated with the liver and adipose tissue. All membrane-localized enzymes are coloured dark green in the image. First, dihydroxyacetone phosphate (or glycerone phosphate) from glycolysis is used by the cytosolic enzyme glycerol-3-phosphate dehydrogenase [NAD(+)] to synthesize sn-glycerol 3-phosphate. Second, the mitochondrial outer membrane enzyme glycerol-3-phosphate acyltransferase esterifies an acyl-group to the sn-1 position of sn-glycerol 3-phosphate to form 1-acyl-sn-glycerol 3-phosphate (lysophosphatidic acid or LPA). The next three steps are localized to the endoplasmic reticulum membrane. The enzyme 1-acyl-sn-glycerol-3-phosphate acyltransferase converts LPA into phosphatidic acid (1,2-diacyl-sn-glycerol 3-phosphate) by esterifying an acyl-group to the sn-2 position of the glycerol backbone. Next, magnesium-dependent phosphatidate phosphatase catalyzes the conversion of phosphatidic acid into diacylglycerol. Last, the enzyme diacylglycerol O-acyltransferase synthesizes triacylglycerol from diacylglycerol and a fatty acyl-CoA.

Proteins
Glycerol-3-phosphate acyltransferase 1, mitochondrial (GPAM, Q9HCL2); Glycerol-3-phosphate dehydrogenase [NAD(+)], cytoplasmic (GPD1, P21695); 1-acyl-sn-glycerol-3-phosphate acyltransferase alpha (AGPAT1, Q99943); Diacylglycerol O-acyltransferase 1 (DGAT1, O75907); Phosphatidate phosphatase LPIN1 (LPIN1, Q14693)

Metabolites
Coenzyme A; DG(20:0/i-17:0/0:0); Dihydroxyacetone phosphate; Eicosanoyl-CoA; Glycerol 3-phosphate; Hydrogen Ion; Isoheptadecanoyl-CoA; LPA(20:0/0:0); NAD; NADH; PA(20:0/i-17:0); Pentadecanoyl-CoA; Phosphate; TG(20:0/i-17:0/15:0); Water

Steps
1. NADH + Dihydroxyacetone phosphate + Hydrogen Ion => NAD + Glycerol 3-phosphate; catalyst: Glycerol-3-phosphate dehydrogenase [NAD(+)], cytoplasmic (GPD1)
2. Eicosanoyl-CoA + Glycerol 3-phosphate => Coenzyme A + LPA(20:0/0:0); catalyst: Glycerol-3-phosphate acyltransferase 1, mitochondrial (GPAM)
3. LPA(20:0/0:0) + Isoheptadecanoyl-CoA => Coenzyme A + PA(20:0/i-17:0); catalyst: 1-acyl-sn-glycerol-3-phosphate acyltransferase alpha (AGPAT1)
4. Water + PA(20:0/i-17:0) => DG(20:0/i-17:0/0:0) + Phosphate; catalyst: Phosphatidate phosphatase LPIN1 (LPIN1)
5. Pentadecanoyl-CoA + DG(20:0/i-17:0/0:0) => Coenzyme A + TG(20:0/i-17:0/15:0); catalyst: Diacylglycerol O-acyltransferase 1 (DGAT1)

Linked pathways
Glycolysis via Dihydroxyacetone phosphate

References
PMID 18238778, PMID 21873652, PMID 16214399, PMID 8944226, PMID 24549054, PMID 7772607, PMID 14702039, PMID 17974005